Odoribacter_splanchnicus_1651_6_DSM_20712 (opencobra/cobratoolbox): Fructose and mannose metabolism
Organism: Odoribacter splanchnicus
8 reactions and 8 genes.

1. D-Fructose 1-phosphate D-glyceraldehyde-3-phosphate-lyase, EC 4.1.2.13
   D-Fructose 1-phosphate <-> Dihydroxyacetone phosphate + D-Glyceraldehyde  (cytosol)
   Genes: 709991.5.peg.3063

2. L-fuculose 1-phosphate aldolase, EC 4.1.2.17
   L-Fuculose 1-phosphate <-> Dihydroxyacetone phosphate + (S)-lactaldehyde  (cytosol)
   Genes: 709991.5.peg.269

3. hexokinase (D-mannose:ATP), EC 2.7.1.1, 2.7.1.7
   ATP + D-Mannose -> proton + ADP + D-Mannose 6-phosphate  (cytosol)

4. mannose-6-phosphate isomerase, EC 5.3.1.8
   D-Mannose 6-phosphate <-> D-Fructose 6-phosphate  (cytosol)
   Genes: 709991.5.peg.3444

5. phosphomannomutase, EC 5.4.2.8
   D-Mannose 1-phosphate <-> D-Mannose 6-phosphate  (cytosol)
   Genes: 709991.5.peg.1950

6. mannose-1-phosphate guanylyltransferase (GDP), EC 2.7.7.22
   proton + GDP + D-Mannose 1-phosphate -> hydrogenphosphate + GDP-alpha-D-mannose(2-)  (cytosol)
   Genes: 709991.5.peg.473 or 709991.5.peg.3567

7. xylose isomerase, EC 5.3.1.5
   D-glucose <-> D-Fructose  (cytosol)
   Genes: 709991.5.peg.663

8. hexokinase (D-fructose:ATP), EC 2.7.1.1, 2.7.1.4
   ATP + D-Fructose -> proton + ADP + D-Fructose 6-phosphate  (cytosol)
   Genes: 709991.5.peg.589